One subsystem of Lactobacillus plantarum ZJ316 (Tjmoutinho/Lactobacillus), a genome-scale metabolic model of Lactiplantibacillus plantarum ZJ316: 7 reactions and 7 genes.
The model file names no subsystems; reactions are grouped by the subsystem or pathway that their identifiers have in BiGG, VMH, KEGG or MetaCyc, so a group may be only a fragment of its pathway.

1. rxn04723, EC 1.2.1.-
   H2O + NAD + 3-Methylsalicylaldehyde ⇌ NADH + 2 H+ + 3-Methylsalicylate  (cytosol)
   Genes: 1284663_._3_._peg_._2459

2. (2-naphthyl)methanol:NAD+ oxidoreductase, EC 1.1.1.1
   NAD + (2-Naphthyl)methanol ⇌ NADH + H+ + 2-Naphthaldehyde  (cytosol)
   Genes: 1284663_._3_._peg_._1639 or 1284663_._3_._peg_._1640 or 1284663_._3_._peg_._200 or 1284663_._3_._peg_._2707 or 1284663_._3_._peg_._2879 or 1284663_._3_._peg_._520

3. rxn04737, EC 1.2.1.-
   H2O + NAD + 2-Naphthaldehyde ⇌ NADH + 2 H+ + 2-Naphthoic acid  (cytosol)
   Genes: 1284663_._3_._peg_._2459

4. salicylaldehyde:NAD+ oxidoreductase, EC 1.2.1.-, 1.2.1.65
   H2O + NAD + Salicylaldehyde ⇌ NADH + 2 H+ + SALC  (cytosol)
   Genes: 1284663_._3_._peg_._2459

5. 1-hydroxymethylnaphthalene:NAD+ oxidoreductase, EC 1.1.1.1
   NAD + 1-Naphthalenemethanol ⇌ NADH + H+ + 1-Naphthaldehyde  (cytosol)
   Genes: 1284663_._3_._peg_._1639 or 1284663_._3_._peg_._1640 or 1284663_._3_._peg_._200 or 1284663_._3_._peg_._2707 or 1284663_._3_._peg_._2879 or 1284663_._3_._peg_._520

6. rxn04727, EC 1.2.1.-
   H2O + NAD + 1-Naphthaldehyde ⇌ NADH + 2 H+ + 1-Naphthoic acid  (cytosol)
   Genes: 1284663_._3_._peg_._2459

7. rxn04744, EC 1.2.1.-
   H2O + NAD + 4-Hydroxymethylsalicylaldehyde ⇌ NADH + 2 H+ + 4-Hydroxymethylsalicylate  (cytosol)
   Genes: 1284663_._3_._peg_._2459

Genes: 1284663_._3_._peg_._2459, 1284663_._3_._peg_._1639, 1284663_._3_._peg_._1640, 1284663_._3_._peg_._200, 1284663_._3_._peg_._2707, 1284663_._3_._peg_._2879, 1284663_._3_._peg_._520

Subsystem: Naphthalene degradation